644_or_mb1_mdr_rdr_dp_mb2_lib_bz_fix (JorgeAEP/JorgeEspejel_MasterThesis): Fatty Acid Metabolism
Organism: an organism or community that the file does not name
135 reactions and 12 genes.
The model file names no subsystems; reactions are grouped by the subsystem or pathway that their identifiers have in BiGG, VMH, KEGG or MetaCyc, so a group may be only a fragment of its pathway.

1. Acyl CoA dehydrogenase  acyl CoA dehydrogenase  oleicyl CoA   C181d9
   Flavin adenine dinucleotide oxidized + Octadecenoyl-CoA (n-C18:1CoA) ⇌ Flavin adenine dinucleotide reduced + Trans cis octadeca 2 9 dienoyl CoA  (cytosol)

2. 3 hydroxyacyl CoA dehydratase  3 hydroxy  9Z  octadecenyl CoA
   S 3 hydroxy 9Z octadecenyl CoA ⇌ H2O + Trans cis octadeca 2 9 dienoyl CoA  (cytosol)
   Genes: JMCDPC_04367

3. 3 hydroxyacyl CoA dehydratase  3 hydroxy  11Z  octadecenyl CoA
   3 hydroxy 11Z octadecenyl CoA ⇌ H2O + Trans cis octadeca 2 11 dienoyl CoA  (cytosol)
   Genes: JMCDPC_04367

4. Acyl CoA dehydrogenase  vaccenyl CoA
   Flavin adenine dinucleotide oxidized + Vaccenyl coenzyme A ⇌ Flavin adenine dinucleotide reduced + Trans cis octadeca 2 11 dienoyl CoA  (cytosol)

5. 3 hydroxyacyl CoA dehydratase  3 hydroxy  9Z  hexadecenyl CoA
   S 3 hydroxy 9Z hexadecenyl CoA ⇌ H2O + (E)-hexadec-2-enoyl-CoA  (cytosol)
   Genes: JMCDPC_04367

6. Acyl CoA dehydrogenase  cis hexadec 9 enoyl CoA
   Flavin adenine dinucleotide oxidized + Hexadecenoyl-CoA (n-C16:1CoA) ⇌ Flavin adenine dinucleotide reduced + (E)-hexadec-2-enoyl-CoA  (cytosol)

7. 3 hydroxyacyl CoA dehydratase  3 hydroxy  7Z  tetradecenyl CoA
   S 3 hydroxy 7Z tetradecenyl CoA ⇌ H2O + Trans cis tetradeca 2 7 dienoyl CoA  (cytosol)
   Genes: JMCDPC_04367

8. 3 hydroxyacyl CoA dehydratase  3 hydroxy  5Z  dodedecenyl CoA
   S 3 hydroxy 5Z dodedecenyl CoA ⇌ Trans cis dodedeca 2 5 dienoyl CoA + H2O  (cytosol)
   Genes: JMCDPC_04367

9. Acyl CoA dehydrogenase  cis dodedec 5 enoyl CoA  C121d5
   Flavin adenine dinucleotide oxidized + Cis dodedec 5 enoyl CoA ⇌ Flavin adenine dinucleotide reduced + Trans cis dodedeca 2 5 dienoyl CoA  (cytosol)

10. 3 hydroxyacyl CoA dehydratase  3 hydroxy  7Z  hexadecenyl CoA
   S 3 hydroxy 7Z hexadecenyl CoA ⇌ H2O + Trans cis hexadeca 2 7 dienoyl CoA  (cytosol)
   Genes: JMCDPC_04367

11. Acyl CoA dehydrogenase  cis hexadec 7 enoyl CoA
   Flavin adenine dinucleotide oxidized + Cis hexadec 7 enoyl CoA ⇌ Flavin adenine dinucleotide reduced + Trans cis hexadeca 2 7 dienoyl CoA  (cytosol)

12. 3 hydroxyacyl CoA dehydratase  3 hydroxy  5Z  tetradecenyl CoA
   3-hydroxy-(5Z)-dodecenoyl-CoA ⇌ H2O + Trans cis tetradeca 2 5 dienoyl CoA  (cytosol)
   Genes: JMCDPC_04367

13. Acyl CoA dehydrogenase  cis tetradec 5 enoyl CoA
   Flavin adenine dinucleotide oxidized + Cis tetradec 5 enoyl CoATetradecenoyl CoA n C141d5CoA ⇌ Flavin adenine dinucleotide reduced + Trans cis tetradeca 2 5 dienoyl CoA  (cytosol)

14. 3 hydroxyacyl CoA dehydratase  3 hydroxy  6Z  octadecenyl CoA
   S 3 hydroxy 6Z octadecenyl CoA ⇌ H2O + Trans cis octadeca 2 6 dienoyl CoA  (cytosol)
   Genes: JMCDPC_04367

15. Acyl CoA dehydrogenase  petroselenyl CoA
   Flavin adenine dinucleotide oxidized + Petroselenic coenzyme A ⇌ Flavin adenine dinucleotide reduced + Trans cis octadeca 2 6 dienoyl CoA  (cytosol)

16. 3 hydroxyacyl CoA dehydratase  3 hydroxy  4Z  hexadecenyl CoA
   S 3 hydroxy 4Z hexadecenyl CoA ⇌ H2O + Trans cis hexadeca 2 4 dienoyl CoA  (cytosol)
   Genes: JMCDPC_04367

17. Acyl CoA dehydrogenase  cis hexadec 4 enoyl CoA
   Flavin adenine dinucleotide oxidized + Cis hexadec 4 enoyl CoA ⇌ Flavin adenine dinucleotide reduced + Trans cis hexadeca 2 4 dienoyl CoA  (cytosol)

18. 3 hydroxyacyl CoA dehydratase  3 hydroxy  9Z 12Z  octadec dienyl CoA
   S 3 hydroxy 9Z 12Z octadecedienyl CoA ⇌ H2O + Trans cis cis octadeca 2 9 12 trienoyl CoA  (cytosol)
   Genes: JMCDPC_04367

19. Acyl CoA dehydrogenase  linoleic coenzyme A
   Flavin adenine dinucleotide oxidized + Linoleic coenzyme A ⇌ Flavin adenine dinucleotide reduced + Trans cis cis octadeca 2 9 12 trienoyl CoA  (cytosol)

20. 3 hydroxyacyl CoA dehydratase  3 hydroxy  7Z 10Z  hexadec dienyl CoA
   3-hydroxy-(7Z,10Z)-hexadecadienoyl-CoA ⇌ H2O + Trans cis cis hexadeca 2 7 10 trienoyl CoA  (cytosol)
   Genes: JMCDPC_04367

21. Acyl CoA dehydrogenase  cis cis hexadec 7 10 dienoyl CoA
   Flavin adenine dinucleotide oxidized + Cis cis hexadec 7 10 dienoyl CoA ⇌ Flavin adenine dinucleotide reduced + Trans cis cis hexadeca 2 7 10 trienoyl CoA  (cytosol)

22. 3 hydroxyacyl CoA dehydratase  3 hydroxy  5Z 8Z  tetradec dienyl CoA
   S 3 hydroxy 5Z 8Z tetradecedienyl CoA ⇌ H2O + Trans cis cis tetradec 2 5 8 trienoyl CoA  (cytosol)
   Genes: JMCDPC_04367

23. Acyl CoA dehydrogenase  cis cis tetradec 5 8 dienoyl CoA
   Flavin adenine dinucleotide oxidized + Cis cis tetradec 5 8 dienoyl CoA ⇌ Flavin adenine dinucleotide reduced + Trans cis cis tetradec 2 5 8 trienoyl CoA  (cytosol)

24. 3 hydroxyacyl CoA dehydratase  3 hydroxy  6Z  dodedecenyl CoA
   S 3 hydroxy 6Z dodedecenyl CoA ⇌ Trans cis dodedec 2 6 dienoyl CoA + H2O  (cytosol)
   Genes: JMCDPC_04367

25. 3 hydroxyacyl CoA dehydratase  3 hydroxy  4Z  decenyl CoA
   3 Hydroxy 4Z decenoyl CoA ⇌ 2 trans 4 cis decadienoyl CoA + H2O  (cytosol)
   Genes: JMCDPC_04367

26. 2 4 dienoyl CoA reductase
   2 trans 4 cis decadienoyl CoA + H+ + Nicotinamide adenine dinucleotide phosphate - reduced → Trans-Dec-2-enoyl-CoA + Nicotinamide adenine dinucleotide phosphate  (cytosol)
   Genes: JMCDPC_00983

27. Acyl CoA dehydrogenase  4 cis decenoyl CoA
   Flavin adenine dinucleotide oxidized + 4 cis decenoyl CoA ⇌ Flavin adenine dinucleotide reduced + 2 trans 4 cis decadienoyl CoA  (cytosol)

28. Fatty acid  CoA ligase  tetradecenoate, EC 6.2.1.3
   ATP + Coenzyme A + Tetradecenoate (n-C14:1) → AMP + Diphosphate + Tetradecenoyl-CoA (n-C14:1CoA)  (cytosol)
   Genes: JMCDPC_00043 or JMCDPC_00985

29. Fatty acid CoA ligase  octadecenoate transport via vectoral Co A coupling
   ATP [cytosol] + Coenzyme A [cytosol] + H+ [periplasm] + Vaccenic acid [periplasm] → AMP [cytosol] + H+ [cytosol] + Diphosphate [cytosol] + Vaccenyl coenzyme A [cytosol]
   Genes: JMCDPC_00043 or JMCDPC_00985

30. Palmitoyl Coenzyme A Hydrolase
   H2O + Vaccenyl coenzyme A → Coenzyme A + H+ + Vaccenic acid  (cytosol)

31. Fatty acid CoA ligase  petroselenic acid transport via vectoral Co A coupling
   ATP [cytosol] + Coenzyme A [cytosol] + H+ [periplasm] + Petroselaidic acid [periplasm] → AMP [cytosol] + H+ [cytosol] + Diphosphate [cytosol] + Petroselenic coenzyme A [cytosol]
   Genes: JMCDPC_00043 or JMCDPC_00985

32. Fatty acid CoA ligase  linoleic acid transport via vectoral Co A coupling
   ATP [cytosol] + Coenzyme A [cytosol] + H+ [periplasm] + Linoleic acid (all cis C18:2) n-6 [periplasm] → AMP [cytosol] + H+ [cytosol] + Linoleic coenzyme A [cytosol] + Diphosphate [cytosol]
   Genes: JMCDPC_00043 or JMCDPC_00985

33. Linoleoyl-CoA hydrolase (18:2(9Z,12Z)), EC 3.1.2.2
   H2O + Linoleic coenzyme A → Coenzyme A + H+ + Linoleic acid (all cis C18:2) n-6  (cytosol)

34. Fatty acid  CoA ligase  pentanoate
   ATP + Coenzyme A + Pentanoate → AMP + Diphosphate + Pentanoyl-CoA  (cytosol)
   Genes: JMCDPC_00043 or JMCDPC_00985

35. Fatty acid  CoA ligase  hexanoate
   ATP + Coenzyme A + Hexanoate (n-C6:0) → AMP + Hexanoyl-CoA (n-C6:0CoA) + Diphosphate  (cytosol)
   Genes: JMCDPC_00043 or JMCDPC_00985

36. Fatty acid  CoA ligase  heptanoate transport via vectoral Co A coupling
   ATP [cytosol] + Coenzyme A [cytosol] + H+ [periplasm] + Heptanoate [periplasm] → AMP [cytosol] + H+ [cytosol] + Heptanoyl-COA [cytosol] + Diphosphate [cytosol]
   Genes: JMCDPC_00043 or JMCDPC_00985

37. Acyl CoA dehydrogenase  heptanoyl CoA
   Flavin adenine dinucleotide oxidized + Heptanoyl-COA ⇌ Flavin adenine dinucleotide reduced + Hep 2 enoyl CoA  (cytosol)

38. 3 hydroxyacyl CoA dehydratase  3 hydroxyheptanoyl CoA
   H2O + Hep 2 enoyl CoA ⇌ 3 Hydroxyheptanoyl CoA  (cytosol)
   Genes: JMCDPC_04367

39. 3 hydroxyacyl CoA dehydrogenase   3 oxoheptaryl CoA
   3 Hydroxyheptanoyl CoA + Nicotinamide adenine dinucleotide → 3 oxoheptanoyl CoA + H+ + Nicotinamide adenine dinucleotide - reduced  (cytosol)
   Genes: JMCDPC_03359

40. Acetyl CoA C acyltransferase  3 oxoheptaryl CoA
   3 oxoheptanoyl CoA + Coenzyme A → Acetyl-CoA + Pentanoyl-CoA  (cytosol)
   Genes: JMCDPC_04656

41. Fatty acid synthase  n C80   lumped reaction, EC 2.3.1.85
   Acetyl-CoA + 8 H+ + 3 Malonyl CoA + 6 Nicotinamide adenine dinucleotide phosphate - reduced → 3 CO2 + 4 Coenzyme A + 2 H2O + 6 Nicotinamide adenine dinucleotide phosphate + Octanoate (n-C8:0)  (cytosol)
   Genes: JMCDPC_00904

42. Fatty acid synthase  n C100, EC 2.3.1.85
   3 H+ + Malonyl CoA + 2 Nicotinamide adenine dinucleotide phosphate - reduced + Octanoate (n-C8:0) → CO2 + Coenzyme A + Decanoate (n-C10:0) + H2O + 2 Nicotinamide adenine dinucleotide phosphate  (cytosol)
   Genes: JMCDPC_00904

43. Fatty acid synthase  n C120, EC 2.3.1.85
   Decanoate (n-C10:0) + 3 H+ + Malonyl CoA + 2 Nicotinamide adenine dinucleotide phosphate - reduced → CO2 + Coenzyme A + Dodecanoate (n-C12:0) + H2O + 2 Nicotinamide adenine dinucleotide phosphate  (cytosol)
   Genes: JMCDPC_00904

44. Fatty acid synthase  n C140, EC 2.3.1.85
   Dodecanoate (n-C12:0) + 3 H+ + Malonyl CoA + 2 Nicotinamide adenine dinucleotide phosphate - reduced → CO2 + Coenzyme A + H2O + 2 Nicotinamide adenine dinucleotide phosphate + Tetradecanoate (n-C14:0)  (cytosol)
   Genes: JMCDPC_00904

45. Fatty acid oxidation (tetradecanoate)
   ATP + 7 Coenzyme A + 6 Flavin adenine dinucleotide oxidized + 6 H2O + 6 Nicotinamide adenine dinucleotide + Tetradecanoate (n-C14:0) → 7 Acetyl-CoA + AMP + 6 Flavin adenine dinucleotide reduced + 6 H+ + 6 Nicotinamide adenine dinucleotide - reduced + Diphosphate  (cytosol)
   Genes: JMCDPC_00620

46. Fatty acid synthase  n C160, EC 2.3.1.85
   3 H+ + Malonyl CoA + 2 Nicotinamide adenine dinucleotide phosphate - reduced + Tetradecanoate (n-C14:0) → CO2 + Coenzyme A + H2O + Hexadecanoate (n-C16:0) + 2 Nicotinamide adenine dinucleotide phosphate  (cytosol)
   Genes: JMCDPC_00904

47. Fatty acid oxidation (n-C16:0)
   ATP + 8 Coenzyme A + 7 Flavin adenine dinucleotide oxidized + 7 H2O + Hexadecanoate (n-C16:0) + 7 Nicotinamide adenine dinucleotide → 8 Acetyl-CoA + AMP + 7 Flavin adenine dinucleotide reduced + 7 H+ + 7 Nicotinamide adenine dinucleotide - reduced + Diphosphate  (cytosol)
   Genes: JMCDPC_00620

48. Fatty acid synthase  n C180, EC 2.3.1.85
   3 H+ + Hexadecanoate (n-C16:0) + Malonyl CoA + 2 Nicotinamide adenine dinucleotide phosphate - reduced → CO2 + Coenzyme A + H2O + 2 Nicotinamide adenine dinucleotide phosphate + Octadecanoate (n-C18:0)  (cytosol)
   Genes: JMCDPC_00904

49. Fatty acid oxidation (octadecanoate)
   ATP + 9 Coenzyme A + 8 Flavin adenine dinucleotide oxidized + 8 H2O + 8 Nicotinamide adenine dinucleotide + Octadecanoate (n-C18:0) → 9 Acetyl-CoA + AMP + 8 Flavin adenine dinucleotide reduced + 8 H+ + 8 Nicotinamide adenine dinucleotide - reduced + Diphosphate  (cytosol)
   Genes: JMCDPC_00620

50. FAS200
   3 H+ + Malonyl CoA + 2 Nicotinamide adenine dinucleotide phosphate - reduced + Octadecanoate (n-C18:0) → Arachidic acid + CO2 + Coenzyme A + H2O + 2 Nicotinamide adenine dinucleotide phosphate  (cytosol)

51. Long-Chain-Fatty-Acid Coenzyme A Ligase
   ATP + Coenzyme A + Dodecanoate (n-C12:0) → AMP + Dodecanoyl-CoA (n-C12:0CoA) + Diphosphate  (cytosol)
   Genes: JMCDPC_00043 or JMCDPC_00985

52. Fatty acid CoA thioesterase  heptanoate
   H2O + Heptanoyl-COA → Coenzyme A + H+ + Heptanoate  (cytosol)

53. Acyl-CoA synthetase (7:0)
   ATP + Coenzyme A + Heptanoate → AMP + Heptanoyl-COA + Diphosphate  (cytosol)
   Genes: JMCDPC_00043 or JMCDPC_00985 or JMCDPC_01169

54. Fatty acid  CoA ligase  nonanoic acid transport via vectoral Co A coupling
   ATP [cytosol] + Coenzyme A [cytosol] + H+ [periplasm] + Nonanoate [periplasm] → AMP [cytosol] + H+ [cytosol] + Nonanoyl CoA [cytosol] + Diphosphate [cytosol]
   Genes: JMCDPC_00043 or JMCDPC_00985

55. Acyl CoA dehydrogenase  nonanoyl CoA
   Flavin adenine dinucleotide oxidized + Nonanoyl CoA ⇌ Flavin adenine dinucleotide reduced + Nona 2 enoyl CoA  (cytosol)

56. 3 hydroxyacyl CoA dehydratase  3 hydroxynonanoyl CoA
   H2O + Nona 2 enoyl CoA ⇌ 3 Hydroxynonanoyl CoA  (cytosol)
   Genes: JMCDPC_04367

57. 3 hydroxyacyl CoA dehydrogenase  3 oxononaryl CoA
   3 Hydroxynonanoyl CoA + Nicotinamide adenine dinucleotide → 3 Oxononanoyl CoA + H+ + Nicotinamide adenine dinucleotide - reduced  (cytosol)
   Genes: JMCDPC_03359

58. Acetyl CoA C acyltransferase  3 oxononaryl CoA
   3 Oxononanoyl CoA + Coenzyme A → Acetyl-CoA + Heptanoyl-COA  (cytosol)
   Genes: JMCDPC_04656

59. Fatty acid CoA thioesterase  nonanoate
   H2O + Nonanoyl CoA → Coenzyme A + H+ + Nonanoate  (cytosol)

60. Fatty acid  CoA ligase  nonanoic acid
   ATP + Coenzyme A + Nonanoate → AMP + Nonanoyl CoA + Diphosphate  (cytosol)
   Genes: JMCDPC_00043 or JMCDPC_00985

61. Fatty acid  CoA ligase  Phenyl decanoate transport via vectoral Co A coupling
   ATP [cytosol] + Coenzyme A [cytosol] + H+ [periplasm] + 10 Phenyldecanoic acid [periplasm] → AMP [cytosol] + H+ [cytosol] + Phenyl Decanoyl CoA Phe C100CoA [cytosol] + Diphosphate [cytosol]
   Genes: JMCDPC_00043 or JMCDPC_00985

62. Acyl CoA dehydrogenase  Phenyldecanoyl CoA
   Flavin adenine dinucleotide oxidized + Phenyl Decanoyl CoA Phe C100CoA ⇌ Flavin adenine dinucleotide reduced + Phenyl deca 2 enoyl CoA  (cytosol)
   Genes: JMCDPC_01143

63. 3 hydroxyacyl CoA dehydratase  3 hydroxyphenyldecanoyl CoA
   H2O + Phenyl deca 2 enoyl CoA ⇌ 3 Hydroxyphenyldecanoyl CoA  (cytosol)
   Genes: JMCDPC_04367

64. 3 hydroxyacyl CoA dehydrogenase  3 oxophenydecanoyl CoA
   3 Hydroxyphenyldecanoyl CoA + Nicotinamide adenine dinucleotide → 3 Oxophenyldecanoyl CoA + H+ + Nicotinamide adenine dinucleotide - reduced  (cytosol)

65. Fatty acid  CoA ligase  Phenyl pentanoate transport via vectoral Co A coupling
   ATP [cytosol] + Coenzyme A [cytosol] + H+ [periplasm] + 5 phenylvaleric acid [periplasm] → AMP [cytosol] + H+ [cytosol] + Diphosphate [cytosol] + Phenyl Pentanoyl CoA Phe C50CoA [cytosol]
   Genes: JMCDPC_00043 or JMCDPC_00985

66. Acyl CoA dehydrogenase  Phenylpentanoyl CoA
   Flavin adenine dinucleotide oxidized + Phenyl Pentanoyl CoA Phe C50CoA ⇌ Flavin adenine dinucleotide reduced + Phenyl pent 2 enoyl CoA  (cytosol)
   Genes: JMCDPC_01143

67. 3 hydroxyacyl CoA dehydratase  3 hydroxyphenylpentanoyl CoA
   H2O + Phenyl pent 2 enoyl CoA ⇌ 3 Hydroxyphenylpentanoyl CoA  (cytosol)
   Genes: JMCDPC_04367

68. 3 hydroxyacyl CoA dehydrogenase  3 oxophenypentanoyl CoA
   3 Hydroxyphenylpentanoyl CoA + Nicotinamide adenine dinucleotide → 3 Oxophenylpentanoyl CoA + H+ + Nicotinamide adenine dinucleotide - reduced  (cytosol)

69. Acetyl CoA C acyltransferase  3 oxophenylpentaoyl CoA
   3 Oxophenylpentanoyl CoA + Coenzyme A → Acetyl-CoA + 3 Phenyl propionyl CoA Phe C30 CoA  (cytosol)

70. Acyl CoA dehydrogenase  Phenylpropionyl CoA
   Flavin adenine dinucleotide oxidized + 3 Phenyl propionyl CoA Phe C30 CoA ⇌ Flavin adenine dinucleotide reduced + Cinnamoyl CoA  (cytosol)
   Genes: JMCDPC_01143

71. Cinnamoyl CoA Hydrolase
   Cinnamoyl CoA + H2O → Trans-Cinnamate + Coenzyme A + H+  (cytosol)

72. Fatty acid  CoA ligase  Phenyl hexanoate transport via vectoral Co A coupling
   ATP [cytosol] + Coenzyme A [cytosol] + H+ [periplasm] + 6 Phenylhexanoic acid [periplasm] → AMP [cytosol] + H+ [cytosol] + Phenyl Hexanoyl CoA Phe C160CoA [cytosol] + Diphosphate [cytosol]
   Genes: JMCDPC_00043 or JMCDPC_00985

73. Acyl CoA dehydrogenase  Phenylhexanoyl CoA
   Flavin adenine dinucleotide oxidized + Phenyl Hexanoyl CoA Phe C160CoA ⇌ Flavin adenine dinucleotide reduced + Phenyl hexa 2 enoyl CoA  (cytosol)
   Genes: JMCDPC_01143

74. 3 hydroxyacyl CoA dehydratase  3 hydroxyphenylhexanoyl CoA
   H2O + Phenyl hexa 2 enoyl CoA ⇌ 3 Hydroxyphenylhexanoyl CoA  (cytosol)
   Genes: JMCDPC_04367

75. 3 hydroxyacyl CoA dehydrogenase  3 oxophenyhexanoyl CoA
   3 Hydroxyphenylhexanoyl CoA + Nicotinamide adenine dinucleotide → 3 Oxophenylhexanoyl CoA + H+ + Nicotinamide adenine dinucleotide - reduced  (cytosol)

76. Acetyl CoA C acyltransferase  3 oxophenylhexanoyl CoA
   3 Oxophenylhexanoyl CoA + Coenzyme A → Acetyl-CoA + 4 Phenyl butyryl CoA Phe C4CoA  (cytosol)

77. Acyl CoA dehydrogenase  Phenylbutyryl CoA
   Flavin adenine dinucleotide oxidized + 4 Phenyl butyryl CoA Phe C4CoA ⇌ Flavin adenine dinucleotide reduced + 4 Phenyl but 2 enoyl CoA  (cytosol)
   Genes: JMCDPC_01143

78. 3 hydroxyacyl CoA dehydratase  3 hydroxyphenylbutyryl CoA
   H2O + 4 Phenyl but 2 enoyl CoA ⇌ 3 Hydroxyphenylbutanoyl CoA  (cytosol)
   Genes: JMCDPC_04367

79. 3 hydroxyacyl CoA dehydrogenase  3 oxophenybutyryl CoA
   3 Hydroxyphenylbutanoyl CoA + Nicotinamide adenine dinucleotide → 3 Oxophenylbutanoyl CoA + H+ + Nicotinamide adenine dinucleotide - reduced  (cytosol)

80. Acetyl CoA C acyltransferase  3 oxophenylbutyryl CoA
   3 Oxophenylbutanoyl CoA + Coenzyme A → Acetyl-CoA + Phenylacetyl-CoA  (cytosol)

81. Fatty acid  CoA ligase  Phenyl heptanoate transport via vectoral Co A coupling
   ATP [cytosol] + Coenzyme A [cytosol] + H+ [periplasm] + 7 Phenylheptanoic acid [periplasm] → AMP [cytosol] + H+ [cytosol] + Phenyl Heptanoyl CoA Phe C70CoA [cytosol] + Diphosphate [cytosol]
   Genes: JMCDPC_00043 or JMCDPC_00985

82. Acyl CoA dehydrogenase  Phenylheptanoyl CoA
   Flavin adenine dinucleotide oxidized + Phenyl Heptanoyl CoA Phe C70CoA ⇌ Flavin adenine dinucleotide reduced + Phenyl hepta 2 enoyl CoA  (cytosol)
   Genes: JMCDPC_01143

83. 3 hydroxyacyl CoA dehydratase  3 hydroxyphenylheptanoyl CoA
   H2O + Phenyl hepta 2 enoyl CoA ⇌ 3 Hydroxyphenylheptanoyl CoA  (cytosol)
   Genes: JMCDPC_04367

84. 3 hydroxyacyl CoA dehydrogenase  3 oxophenyheptanoyl CoA
   3 Hydroxyphenylheptanoyl CoA + Nicotinamide adenine dinucleotide → 3 Oxophenylheptanoyl CoA + H+ + Nicotinamide adenine dinucleotide - reduced  (cytosol)

85. Fatty acid  CoA ligase  Phenyl octanoate transport via vectoral Co A coupling
   ATP [cytosol] + Coenzyme A [cytosol] + H+ [periplasm] + 8 Phenyloctanoic acid [periplasm] → AMP [cytosol] + H+ [cytosol] + Phenyl Octanoyl CoA Phe C80CoA [cytosol] + Diphosphate [cytosol]
   Genes: JMCDPC_00043 or JMCDPC_00985

86. Acyl CoA dehydrogenase  Phenyloctanoyl CoA
   Flavin adenine dinucleotide oxidized + Phenyl Octanoyl CoA Phe C80CoA ⇌ Flavin adenine dinucleotide reduced + Phenyl octa 2 enoyl CoA  (cytosol)
   Genes: JMCDPC_01143

87. 3 hydroxyacyl CoA dehydratase  3 hydroxyphenyloctanoyl CoA
   H2O + Phenyl octa 2 enoyl CoA ⇌ 3 Hydroxyphenyloctanoyl CoA  (cytosol)
   Genes: JMCDPC_04367

88. 3 hydroxyacyl CoA dehydrogenase  3 oxophenyoctanoyl CoA
   3 Hydroxyphenyloctanoyl CoA + Nicotinamide adenine dinucleotide → 3 Oxophenyloctanoyl CoA + H+ + Nicotinamide adenine dinucleotide - reduced  (cytosol)

89. Acetyl CoA C acyltransferase  3 oxophenyloctanoyl CoA
   3 Oxophenyloctanoyl CoA + Coenzyme A → Acetyl-CoA + Phenyl Hexanoyl CoA Phe C160CoA  (cytosol)

90. Fatty acid  CoA ligase  Phenyl nonanoate transport via vectoral Co A coupling
   ATP [cytosol] + Coenzyme A [cytosol] + H+ [periplasm] + 9 Phenylnonanoic acid [periplasm] → AMP [cytosol] + H+ [cytosol] + Phenyl nonanoyl CoA Phe C90CoA [cytosol] + Diphosphate [cytosol]
   Genes: JMCDPC_00043 or JMCDPC_00985

91. Acyl CoA dehydrogenase  Phenylnonanoyl CoA
   Flavin adenine dinucleotide oxidized + Phenyl nonanoyl CoA Phe C90CoA ⇌ Flavin adenine dinucleotide reduced + Phenyl nona 2 enoyl CoA  (cytosol)
   Genes: JMCDPC_01143

92. 3 hydroxyacyl CoA dehydratase  3 hydroxyphenylnonanoyl CoA
   H2O + Phenyl nona 2 enoyl CoA ⇌ 3 Hydroxyphenylnonanoyl CoA  (cytosol)
   Genes: JMCDPC_04367

93. 3 hydroxyacyl CoA dehydrogenase  3 oxophenynonanoyl CoA
   3 Hydroxyphenylnonanoyl CoA + Nicotinamide adenine dinucleotide → 3 Oxophenylnonanoyl CoA + H+ + Nicotinamide adenine dinucleotide - reduced  (cytosol)

94. Fatty acid  CoA ligase  6 acetylthiohexanoate transport via vectoral Co A coupling
   6 acetylthiohexanoic acid [periplasm] + ATP [cytosol] + Coenzyme A [cytosol] + H+ [periplasm] → 6 Acetylthiohexanoyl CoA [cytosol] + AMP [cytosol] + H+ [cytosol] + Diphosphate [cytosol]
   Genes: JMCDPC_00043 or JMCDPC_00985

95. Acyl CoA dehydrogenase  6 acetylthiohexanoyl CoA
   Flavin adenine dinucleotide oxidized + 6 Acetylthiohexanoyl CoA ⇌ Flavin adenine dinucleotide reduced + 6 acetylthiohex 2 enoyl CoA  (cytosol)

96. 3 hydroxyacyl CoA dehydratase  3 hydroxy 6 acetylthiohexanoyl CoA
   6 acetylthiohex 2 enoyl CoA + H2O ⇌ 3 Hydroxy 6 acetylthiohexanoyl CoA  (cytosol)
   Genes: JMCDPC_04367

97. 3 hydroxyacyl CoA dehydrogenase  3 oxo 6acetylthiohexanoyl CoA
   3 Hydroxy 6 acetylthiohexanoyl CoA + Nicotinamide adenine dinucleotide → 3 Oxo 6 acetylthiohexanoyl CoA + H+ + Nicotinamide adenine dinucleotide - reduced  (cytosol)
   Genes: JMCDPC_03359

98. Acetyl CoA C acyltransferase  3 oxo 6 acetylthiohexanoyl CoA
   3 Oxo 6 acetylthiohexanoyl CoA + Coenzyme A → 4 Acetylthiobutanoyl CoA + Acetyl-CoA  (cytosol)
   Genes: JMCDPC_04656

99. Acyl CoA dehydrogenase  4 acetylthiobutanoyl CoA
   Flavin adenine dinucleotide oxidized + 4 Acetylthiobutanoyl CoA ⇌ Flavin adenine dinucleotide reduced + 4 acetylthiobut 2 enoyl CoA  (cytosol)

100. 3 hydroxyacyl CoA dehydratase  3 hydroxy 4 acetylthiobutanoyl CoA
   4 acetylthiobut 2 enoyl CoA + H2O ⇌ 3 Hydroxy 4 acetylthiobutanyl CoA  (cytosol)
   Genes: JMCDPC_04367

101. FAO10
   ATP + 9 Coenzyme A + 7 Flavin adenine dinucleotide oxidized + 8 H2O + 8 Nicotinamide adenine dinucleotide + Octadecenoate (n-C18:1) → 9 Acetyl-CoA + AMP + 7 Flavin adenine dinucleotide reduced + 8 H+ + 8 Nicotinamide adenine dinucleotide - reduced + Diphosphate  (cytosol)
   Genes: JMCDPC_00620

102. FAO11
   ATP + 8 Coenzyme A + 6 Flavin adenine dinucleotide oxidized + 7 H2O + Hexadecenoate (n-C16:1) + 7 Nicotinamide adenine dinucleotide → 8 Acetyl-CoA + AMP + 6 Flavin adenine dinucleotide reduced + 7 H+ + 7 Nicotinamide adenine dinucleotide - reduced + Diphosphate  (cytosol)
   Genes: JMCDPC_00620

103. 3 hydroxyacyl CoA dehydrogenase  3 oxo  11Z  octadecenyl CoA
   3 hydroxy 11Z octadecenyl CoA + Nicotinamide adenine dinucleotide → 3 oxo 11Z octadecenyl CoA + H+ + Nicotinamide adenine dinucleotide - reduced  (cytosol)
   Genes: JMCDPC_03359

104. Acetyl CoA C acyltransferase  cis hexadec 9 enoyl CoA
   3 oxo 11Z octadecenyl CoA + Coenzyme A → Acetyl-CoA + Hexadecenoyl-CoA (n-C16:1CoA)  (cytosol)
   Genes: JMCDPC_04656

105. 3 hydroxyacyl CoA dehydrogenase  3 oxo  9Z  hexadecenyl CoA
   S 3 hydroxy 9Z hexadecenyl CoA + Nicotinamide adenine dinucleotide → 3 oxo 9Z hexadecenyl CoA + H+ + Nicotinamide adenine dinucleotide - reduced  (cytosol)
   Genes: JMCDPC_03359

106. Acetyl CoA C acyltransferase  cis tetradec 7 enoyl CoA
   3 oxo 9Z hexadecenyl CoA + Coenzyme A → Acetyl-CoA + Tetradecenoyl-CoA (n-C14:1CoA)  (cytosol)
   Genes: JMCDPC_04656

107. 3 hydroxyacyl CoA dehydrogenase  3 oxo  7Z  tetradecenyl CoA
   S 3 hydroxy 7Z tetradecenyl CoA + Nicotinamide adenine dinucleotide → 3 oxo 7Z tetradecenyl CoA + H+ + Nicotinamide adenine dinucleotide - reduced  (cytosol)
   Genes: JMCDPC_03359

108. Acetyl CoA C acyltransferase  cis dodedec 5 enoyl CoA  C121d5
   3 oxo 7Z tetradecenyl CoA + Coenzyme A → Acetyl-CoA + Cis dodedec 5 enoyl CoA  (cytosol)
   Genes: JMCDPC_04656

109. 3 hydroxyacyl CoA dehydrogenase  3 oxo  5Z  dodedecenyl CoA
   S 3 hydroxy 5Z dodedecenyl CoA + Nicotinamide adenine dinucleotide → 3 oxo 5Z dodedecenyl CoA + H+ + Nicotinamide adenine dinucleotide - reduced  (cytosol)
   Genes: JMCDPC_03359

110. Acetyl CoA C acyltransferase  cis dec 3 enoyl CoA  C101d3
   Coenzyme A + 3 oxo 5Z dodedecenyl CoA → Acetyl-CoA + 1-decanoyl-CoA  (cytosol)
   Genes: JMCDPC_04656

111. Decenyl coa cis trans isomerization  cis dec 3 enoyl CoA
   1-decanoyl-CoA → Trans-Dec-2-enoyl-CoA  (cytosol)

112. 3 hydroxyacyl CoA dehydrogenase  3 oxo  9Z  octadecenyl CoA
   S 3 hydroxy 9Z octadecenyl CoA + Nicotinamide adenine dinucleotide → 3 oxo 9Z octadecenyl CoA + H+ + Nicotinamide adenine dinucleotide - reduced  (cytosol)
   Genes: JMCDPC_03359

113. Acetyl CoA C acyltransferase  cis hexadec 7 enoyl CoA
   3 oxo 9Z octadecenyl CoA + Coenzyme A → Acetyl-CoA + Cis hexadec 7 enoyl CoA  (cytosol)
   Genes: JMCDPC_04656

114. 3 hydroxyacyl CoA dehydrogenase  3 oxo  7Z  hexadecenyl CoA
   S 3 hydroxy 7Z hexadecenyl CoA + Nicotinamide adenine dinucleotide → 3 oxo 7Z hexadecenyl CoA + H+ + Nicotinamide adenine dinucleotide - reduced  (cytosol)
   Genes: JMCDPC_03359

115. Acetyl CoA C acyltransferase  cis tetradec 5 enoyl CoA
   3 oxo 7Z hexadecenyl CoA + Coenzyme A → Acetyl-CoA + Cis tetradec 5 enoyl CoATetradecenoyl CoA n C141d5CoA  (cytosol)
   Genes: JMCDPC_04656

116. 3 hydroxyacyl CoA dehydrogenase  3 oxo  5Z  tetradecenyl CoA
   3-hydroxy-(5Z)-dodecenoyl-CoA + Nicotinamide adenine dinucleotide → 3 oxo 5Z tetradecenyl CoA + H+ + Nicotinamide adenine dinucleotide - reduced  (cytosol)
   Genes: JMCDPC_03359

117. Acetyl CoA C acyltransferase  cis dodedec 3 enoyl CoA  C121d3
   3 oxo 5Z tetradecenyl CoA + Coenzyme A → Acetyl-CoA + Cis dodedec 3 enoyl CoAdodedecenoyl CoA n C121d3CoA  (cytosol)
   Genes: JMCDPC_04656

118. Dodecenyl coa cis trans isomerization  cis dodec 3 enoyl CoA
   Cis dodedec 3 enoyl CoAdodedecenoyl CoA n C121d3CoA → Trans-Dodec-2-enoyl-CoA  (cytosol)

119. 3 hydroxyacyl CoA dehydrogenase  3 oxo  6Z  octadecenyl CoA
   S 3 hydroxy 6Z octadecenyl CoA + Nicotinamide adenine dinucleotide → 3 oxo 6Z octadecenyl CoA + H+ + Nicotinamide adenine dinucleotide - reduced  (cytosol)
   Genes: JMCDPC_03359

120. Acetyl CoA C acyltransferase  cis hexadec 4 enoyl CoA
   3 oxo 6Z octadecenyl CoA + Coenzyme A → Acetyl-CoA + Cis hexadec 4 enoyl CoA  (cytosol)
   Genes: JMCDPC_04656

121. 3 hydroxyacyl CoA dehydrogenase  3 oxo  4Z  hexadecenyl CoA
   S 3 hydroxy 4Z hexadecenyl CoA + Nicotinamide adenine dinucleotide → 3 oxo 4Z hexadecenyl CoA + H+ + Nicotinamide adenine dinucleotide - reduced  (cytosol)
   Genes: JMCDPC_03359

122. Acetyl CoA C acyltransferase  cis tetradec 2 enoyl CoA
   3 oxo 4Z hexadecenyl CoA + Coenzyme A → Acetyl-CoA + Cis tetradec 2 enoyl CoATetradecenoyl CoA n C141 2Z CoA  (cytosol)
   Genes: JMCDPC_04656

123. Cis trans enoyl CoA isomerase  cis tetradec 2 enoyl CoA
   Cis tetradec 2 enoyl CoATetradecenoyl CoA n C141 2Z CoA ⇌ Trans-Tetradec-2-enoyl-CoA  (cytosol)

124. 3 hydroxyacyl CoA dehydrogenase  3 oxo  9Z 12Z  octadec dienyl CoA
   S 3 hydroxy 9Z 12Z octadecedienyl CoA + Nicotinamide adenine dinucleotide → 3 oxo 9Z 12Z octadec dienyl CoA + H+ + Nicotinamide adenine dinucleotide - reduced  (cytosol)
   Genes: JMCDPC_03359

125. Acetyl CoA C acyltransferase  cis cis hexadec 7 10 dienoyl CoA
   3 oxo 9Z 12Z octadec dienyl CoA + Coenzyme A → Acetyl-CoA + Cis cis hexadec 7 10 dienoyl CoA  (cytosol)
   Genes: JMCDPC_04656

126. 3 hydroxyacyl CoA dehydrogenase  3 oxo  7Z 10Z  hexadec dienyl CoA
   3-hydroxy-(7Z,10Z)-hexadecadienoyl-CoA + Nicotinamide adenine dinucleotide → 3-oxo-(7Z,10Z)-hexadecadienoyl-CoA + H+ + Nicotinamide adenine dinucleotide - reduced  (cytosol)
   Genes: JMCDPC_03359

127. Acetyl CoA C acyltransferase  cis cis tetradec 5 8 dienoyl CoA
   3-oxo-(7Z,10Z)-hexadecadienoyl-CoA + Coenzyme A → Acetyl-CoA + Cis cis tetradec 5 8 dienoyl CoA  (cytosol)
   Genes: JMCDPC_04656

128. 3 hydroxyacyl CoA dehydrogenase  3 oxo  5Z 8Z  tetradec dienyl CoA
   S 3 hydroxy 5Z 8Z tetradecedienyl CoA + Nicotinamide adenine dinucleotide → 3 oxo 5Z 8Z tetradec dienyl CoA + H+ + Nicotinamide adenine dinucleotide - reduced  (cytosol)
   Genes: JMCDPC_03359

129. Acetyl CoA C acyltransferase  cis cis dodedec 3 6 dienoyl CoA
   3 oxo 5Z 8Z tetradec dienyl CoA + Coenzyme A → Acetyl-CoA + Cis cis dodedec 3 6 dienoyl CoA  (cytosol)
   Genes: JMCDPC_04656

130. Cis trans isomerization  cis trans isomerization  3Z 6Z dodec dienoyl CoA
   Cis cis dodedec 3 6 dienoyl CoA → Trans cis dodedec 2 6 dienoyl CoA  (cytosol)

131. 3 hydroxyacyl CoA dehydrogenase  3 oxo  6Z  dodedecenyl CoA
   S 3 hydroxy 6Z dodedecenyl CoA + Nicotinamide adenine dinucleotide → 3 oxo 6Z dodedecenyl CoA + H+ + Nicotinamide adenine dinucleotide - reduced  (cytosol)
   Genes: JMCDPC_03359

132. Acetyl CoA C acyltransferase  4 cis decenoyl CoA
   3 oxo 6Z dodedecenyl CoA + Coenzyme A → Acetyl-CoA + 4 cis decenoyl CoA  (cytosol)
   Genes: JMCDPC_04656

133. 3 hydroxyacyl CoA dehydrogenase  3 oxo  4Z  decenyl CoA
   3 Hydroxy 4Z decenoyl CoA + Nicotinamide adenine dinucleotide → 3 oxo 4Z decenoyl CoA + H+ + Nicotinamide adenine dinucleotide - reduced  (cytosol)
   Genes: JMCDPC_03359

134. Malonyl-CoA Decarboxylase cytoplasmic, EC 4.1.1.9
   H+ + Malonyl CoA → Acetyl-CoA + CO2  (cytosol)
   Genes: JMCDPC_00839 or JMCDPC_03694

135. PHDCATA
   Acyl carrier protein + Phenol palmitic coenzyme A ⇌ Coenzyme A + Phenol palmitic acid ACP  (cytosol)

Genes: JMCDPC_00983, JMCDPC_01143, JMCDPC_04367, JMCDPC_00043, JMCDPC_00985, JMCDPC_01169, JMCDPC_00620, JMCDPC_00904, JMCDPC_03359, JMCDPC_04656, JMCDPC_00839, JMCDPC_03694